Gut microbiome atlas model msp_0530: Pentose and glucuronate interconversions
Organism: Dorea longicatena 2 (metagenomic species pangenome msp_0530)
17 reactions.
The model file names no subsystems; reactions are grouped by the subsystem or pathway that their identifiers have in BiGG, VMH, KEGG or MetaCyc, so a group may be only a fragment of its pathway.

- H2O + NADP + 2,5-Dioxopentanoate -> NADPH + 2-Oxoglutarate + 2 H+ in the cytosol. 2,5-dioxopentanoate:NADP+ 5-oxidoreductase (EC 1.2.1.26), no gene assigned.
- NAD + Xylose <-> NADH + H+ + D-Xylonolactone in the cytosol. D-xylose:NAD+ 1-oxidoreductase (EC 1.1.1.175, 1.1.1.121), no gene assigned.
- NADP + Xylose <-> NADPH + H+ + D-Xylonolactone in the cytosol. D-xylose:NADP+ 1-oxidoreductase (EC 1.1.1.179), no gene assigned.
- D-Altronate -> H2O + 2-keto-3-deoxygluconate in the cytosol. D-Altronate hydro-lyase (EC 4.2.1.7), no gene assigned.
- NADH + H+ + 2,5-Diketo-3-deoxy-D-gluconate -> NAD + 2-keto-3-deoxygluconate in the cytosol. 2-Dehydro-3-deoxy-D-gluconate:NAD+ 5-oxidoreductase (EC 1.1.1.125, 1.1.1.127), no gene assigned.
- ATP + D-Lyxulose -> ADP + D-Xylulose5-phosphate in the cytosol. ATP:D-xylulose 5-phosphotransferase (EC 2.7.1.17), no gene assigned.
- L-ribulose-5-phosphate <-> D-Xylulose5-phosphate in the cytosol. L-ribulose-5-phosphate 4-epimerase (EC 5.1.3.4), no gene assigned.
- NADH + H+ + L-Arabinose -> NAD + L-Lyxitol in the cytosol. L-Arabitol:NAD+ 1-oxidoreductase (EC 1.1.1.21), no gene assigned.
- NADPH + H+ + L-Arabinose -> NADP + L-Lyxitol in the cytosol. L-Arabitol:NADP+ 1-oxidoreductase (EC 1.1.1.21), no gene assigned.
- L-Arabinose <-> L-Ribulose in the cytosol. L-Arabinose ketol-isomerase (EC 5.3.1.4), no gene assigned.
- ATP + L-Ribulose -> ADP + L-ribulose-5-phosphate in the cytosol. ATP:L-ribulose 5-phosphotransferase (EC 2.7.1.16), no gene assigned.
- ATP + L-Lyxulose <-> ADP + L-Xylulose 1-phosphate in the cytosol. ATP:L-rhamnulose 1-phosphotransferase (EC 2.7.1.5), no gene assigned.
- NADPH + H+ + D-Lyxulose -> NADP + D-Lyxitol in the cytosol. D-arabinitol:NADP+ oxidoreductase (EC 1.1.1.287), no gene assigned.
- NADP + D-Lyxitol <-> NADPH + H+ + D-Ribulose in the cytosol. D-arabinitol:NADP+ oxidoreductase (EC 1.1.1.287), no gene assigned.
- ATP + D-Ribulose -> ADP + D-Ribulose5-phosphate in the cytosol. ATP:D-ribulose 5-phosphotransferase (EC 2.7.1.16, 2.7.1.47), no gene assigned.
- H2O + Glucuronide -> Alcohol + Glucuronate in the cytosol. beta-D-Glucuronoside glucuronosohydrolase (EC 3.2.1.31), no gene assigned.
- Glucuronate <-> D-Fructuronate in the cytosol. D-Glucuronate ketol-isomerase (EC 5.3.1.12), no gene assigned.